S. cerevisiae genome-scale model (bheavner/yeast_models): Galactose metabolism
Organism: Saccharomyces cerevisiae
20 reactions and 12 genes.

- melibiose -> alpha-D-glucose + D-galactose in the cytoplasm. Alpha-galactosidase (EC 3.2.1.22), encoded by YBR184W.
- ATP + D-galactose -> ADP + D-galactose 1-phosphate in the cytoplasm. Galactokinase (EC 2.7.1.6), encoded by GAL1 [YBR020W].
- D-galactose 1-phosphate + UTP <-> diphosphate + UDP-D-galactose in the cytoplasm. Galactose-1-phosphate uridylyltransferase (EC 2.7.7.12), encoded by GAL7 [YBR018C].
- UDP-D-galactose <-> UDP-glucose in the cytoplasm. UDP-glucose 4-epimerase (EC 5.1.3.2), encoded by GAL10 [YBR019C].
- D-glucose 1-phosphate + UTP <-> diphosphate + UDP-glucose in the cytoplasm. Probable UTP--glucose-1-phosphate uridylyltransferase (EC 2.7.7.9), encoded by YHL012W.
- D-glucose 1-phosphate + UTP <-> diphosphate + UDP-glucose in the cytoplasm. UTP--glucose-1-phosphate uridylyltransferase (EC 2.7.7.9), encoded by UGP1 [YKL035W].
- D-galactose 1-phosphate + UDP-glucose <-> D-glucose 1-phosphate + UDP-D-galactose in the cytoplasm. Galactose-1-phosphate uridylyltransferase (EC 2.7.7.12), encoded by GAL7 [YBR018C].
- 1-alpha-D-galactosyl-myo-inositol <-> D-galactose + myo-inositol in the cytoplasm. Alpha-galactosidase (EC 3.2.1.22), encoded by YBR184W.
- epimelibiose <-> alpha-D-mannose + D-galactose in the cytoplasm. Alpha-galactosidase (EC 3.2.1.22), encoded by YBR184W.
- 3-O-beta-D-galactosyl-sn-glycerol <-> D-galactose + glycerol in the cytoplasm. Alpha-galactosidase (EC 3.2.1.22), encoded by YBR184W.
- melibiitol <-> D-galactose + D-sorbitol in the cytoplasm. Alpha-galactosidase (EC 3.2.1.22), encoded by YBR184W.
- alpha-D-fucosides -> alpha-D-glucose + D-galactose in the cytoplasm. Alpha-galactosidase (EC 3.2.1.22), encoded by YBR184W.
- raffinose -> D-galactose + sucrose in the cytoplasm. Alpha-galactosidase (EC 3.2.1.22), encoded by YBR184W.
- maltose -> 2 alpha-D-glucose in the cytoplasm. Alpha-glucosidase MAL32 (EC 3.2.1.20), encoded by MAL32 [YBR299W].
- maltose -> 2 alpha-D-glucose in the cytoplasm. Probable alpha-glucosidase FSP2 (EC 3.2.1.20), encoded by IMA1 [YGR287C].
- maltose -> 2 alpha-D-glucose in the cytoplasm. Alpha-glucosidase MAL12 (EC 3.2.1.20), encoded by MAL12 [YGR292W].
- maltose -> 2 alpha-D-glucose in the cytoplasm. Alpha-glucosidase (EC 3.2.1.20), encoded by IMA3 [YIL172C].
- maltose -> 2 alpha-D-glucose in the cytoplasm. Probable alpha-glucosidase YJL216C (EC 3.2.1.20), encoded by IMA5 [YJL216C].
- maltose -> 2 alpha-D-glucose in the cytoplasm. Probable alpha-glucosidase FSP2 (EC 3.2.1.20), encoded by IMA4 [YJL221C].
- 6-O-(alpha-D-Galactopyranosyl)-D-glucopyranose -> alpha-D-glucose + D-galactose in the cytoplasm. Probable alpha-glucosidase FSP2 (EC 3.2.1.20), encoded by IMA4 [YJL221C].